Cholesterol biosynthesis 1 (Bloch pathway) in Homo sapiens
Subsystem of HMR2 (ImNotaGit/MTA), a genome-scale metabolic model of Homo sapiens. It holds 27 reactions and 20 genes.

reaction | equation | compartment | EC | gene rule | PMID
HMR_1440 | 2 H+ + HMG-CoA + 2 NADPH → (R)-mevalonate + CoA + 2 NADP+ | cytosol | 1.1.1.34 | HMGCR | -
HMR_1445 | (R)-mevalonate + ATP → (R)-5-phosphomevalonate + ADP | cytosol | 2.7.1.36 | MVK | -
HMR_1448 | (R)-5-diphosphomevalonate + ADP ⇌ (R)-5-phosphomevalonate + ATP | cytosol | 2.7.4.2 | PMVK | -
HMR_1454 | isopentenyl-pPP → dimethylallyl-PP | cytosol | 5.3.3.2 | IDI1 or IDI2 | -
Farnesyl-Diphosphate:Farnesyl-Diphosphate Farnesyltransferase | PPi + presqualene-PP ⇌ 2 farnesyl-PP | cytosol | 2.5.1.21 | FDFT1 | -
Presqualene-Diphosphate Diphosphate-Lyase (Reducing, Squalene-Forming) | H+ + NADPH + presqualene-PP → NADP+ + PPi + squalene | cytosol | 2.5.1.21 | FDFT1 | -
HMR_1470 | H+ + NADPH + O2 + squalene → H2O + NADP+ + squalene 2,3-oxide | cytosol | 1.14.13.132 | SQLE | -
HMR_1473 | squalene 2,3-oxide → lanosterol | cytosol | 5.4.99.7 | LSS | -
Sterol 14Alpha-Demethylase | H+ + lanosterol + NADPH + O2 → 4,4-dimethyl-14alpha-hydroxymethyl-5alpha-cholesta-8,24-dien-3beta-ol + H2O + NADP+ | cytosol | 1.14.13.70 | CYP51A1 | -
Sterol 14Alpha-Demethylase | 4,4-dimethyl-14alpha-hydroxymethyl-5alpha-cholesta-8,24-dien-3beta-ol + H+ + NADPH + O2 → 4,4-dimethyl-14alpha-formyl-5alpha-cholesta-8,24-dien-3beta-ol + 2 H2O + NADP+ | cytosol | 1.14.13.70 | CYP51A1 | -
Sterol 14Alpha-Demethylase | 4,4-dimethyl-14alpha-formyl-5alpha-cholesta-8,24-dien-3beta-ol + H+ + NADPH + O2 → 4,4-dimethyl-5alpha-cholesta-8,14,24-trien-3beta-ol + formate + H2O + NADP+ | cytosol | 1.14.13.70 | CYP51A1 | -
HMR_1484 | 4,4-dimethyl-5alpha-cholesta-8,14,24-trien-3beta-ol + H+ + NADPH → 14-demethyllanosterol + NADP+ | cytosol | 1.3.1.70 | LBR or TM7SF2 | -
Methylsterol Monooxygenase | 14-demethyllanosterol + H+ + NADPH + O2 → 4alpha-hydroxymethyl-4beta-methyl-5alpha-cholesta-8,24-dien-3beta-ol + H2O + NADP+ | cytosol | 1.14.13.72 | MSMO1 or FAXDC2 | -
Methylsterol Monooxygenase | 4alpha-hydroxymethyl-4beta-methyl-5alpha-cholesta-8,24-dien-3beta-ol + H+ + NADPH + O2 → 4alpha-formyl-4beta-methyl-5alpha-cholesta-8,24-dien-3beta-ol + 2 H2O + NADP+ | cytosol | 1.14.13.72 | MSMO1 or FAXDC2 | -
Methylsterol Monooxygenase | 4alpha-formyl-4beta-methyl-5alpha-cholesta-8,24-dien-3beta-ol + H+ + NADPH + O2 → 4alpha-carboxy-4beta-methyl-5alpha-cholesta-8,24-dien-3beta-ol + H2O + NADP+ | cytosol | 1.14.13.72 | MSMO1 or FAXDC2 | -
3Beta-Hydroxysteroid-4Alpha-Carboxylate 3-Dehydrogenase (Decarboxylating) | 4alpha-carboxy-4beta-methyl-5alpha-cholesta-8,24-dien-3beta-ol + NADP+ → 3-keto-4-methylzymosterol + CO2 + H+ + NADPH | cytosol | 1.1.1.170 | NSDHL or MAGEA2B | -
3Beta-Hydroxysteroid 3-Dehydrogenase | 3-keto-4-methylzymosterol + 3 H+ + NADP+ ⇌ 4alpha-methylzymosterol + NADPH | cytosol | 1.1.1.270 | HSD17B7 | -
Methylsterol Monooxygenase | 4alpha-methylzymosterol + H+ + NADPH + O2 → 4alpha-hydroxymethyl-5alpha-cholesta-8,24-dien-3beta-ol + H2O + NADP+ | cytosol | 1.14.13.72 | MSMO1 or FAXDC2 | -
Methylsterol Monooxygenase | 4alpha-hydroxymethyl-5alpha-cholesta-8,24-dien-3beta-ol + H+ + NADPH + O2 → 4alpha-formyl-5alpha-cholesta-8,24-dien-3beta-ol + 2 H2O + NADP+ | cytosol | 1.14.13.72 | MSMO1 or FAXDC2 | -
Methylsterol Monooxygenase | 4alpha-formyl-5alpha-cholesta-8,24-dien-3beta-ol + H+ + NADPH + O2 → 4alpha-carboxy-5alpha-cholesta-8,24-dien-3beta-ol + H2O + NADP+ | cytosol | 1.14.13.72 | MSMO1 or FAXDC2 | -
3Beta-Hydroxysteroid-4Alpha-Carboxylate 3-Dehydrogenase (Decarboxylating) | 4alpha-carboxy-5alpha-cholesta-8,24-dien-3beta-ol + NADP+ → 5alpha-cholesta-8,24-dien-3-one + CO2 + H+ + NADPH | cytosol | 1.1.1.170 | NSDHL | -
3Beta-Hydroxysteroid 3-Dehydrogenase | 5alpha-cholesta-8,24-dien-3-one + H+ + NADPH → NADP+ + zymosterol | cytosol | 1.1.1.270 | HSD17B7 | -
HMR_1512 | zymosterol → 5alpha-cholesta-7,24-dien-3beta-ol | cytosol | 5.3.3.5 | EBP | -
HMR 1516 | 5alpha-cholesta-7,24-dien-3beta-ol + H+ + NADPH + O2 → 7-dehydrodesmosterol + 2 H2O + NADP+ | cytosol | 1.14.21.6 | SC5D | -
HMR_1519 | 7-dehydrodesmosterol + H+ + NADPH → desmosterol + NADP+ | cytosol | 1.3.1.21 | DHCR7 | -
HMR_1526 | desmosterol + H+ + NADPH → cholesterol + NADP+ | cytosol | 1.3.1.72 | DHCR24 | -
HMR_1496 | 4alpha-carboxy-4beta-methyl-5alpha-cholesta-8,24-dien-3beta-ol + NAD+ → 3-keto-4-methylzymosterol + CO2 + H+ + NADH | cytosol | 1.1.1.170 | NSDHL | -

Genes: HMGCR, MVK, PMVK, IDI1, IDI2, FDFT1, SQLE, LSS, CYP51A1, LBR, TM7SF2, MSMO1, FAXDC2, NSDHL, MAGEA2B, HSD17B7, EBP, SC5D, DHCR7, DHCR24